cyanide detoxification I in an organism or community that the file does not name
Subsystem of filtered-Reactions.tbl (DriesClose/Validation-PaRMMoSaHN), a genome-scale metabolic model of an organism or community that the file does not name. It holds 3 reactions and 2 genes.

- HCN + Cysteine <-> H+ + H2S + L-3-Cyanoalanine in the cytosol. Cysteine hydrogen-sulfide-lyase (adding HCN) (EC 4.4.1.9), encoded by BCPNCO_04920 or BCPNCO_11455.
- L-Cysteine + HCN -> H+ + H2S + L-3-Cyanoalanine in the cytosol. L-cysteine hydrogen-sulfide-lyase (adding HCN) (EC 4.4.1.9), encoded by BCPNCO_04920 or BCPNCO_11455.
- HCN + D-Cysteine -> H+ + H2S + L-3-Cyanoalanine in the cytosol. Cysteine hydrogen-sulfide-lyase (adding HCN) (EC 4.4.1.9), encoded by BCPNCO_04920 or BCPNCO_11455.